D-Glutamine and D-glutamate metabolism in Streptococcus sobrinus
Subsystem of 1310.5 (emmamglass/ProbioticsAndWomensHealth), a genome-scale metabolic model of Streptococcus sobrinus. It holds 3 reactions and 4 genes.
The model file names no subsystems; reactions are grouped by the subsystem or pathway that their identifiers have in BiGG, VMH, KEGG or MetaCyc, so a group may be only a fragment of its pathway.
The model names genes by KEGG entries, such as ssob:DK181_02830. These are probably homologs, not this organism's own genes.

1. UDP-N-acetylmuramate:L-alanine ligase (ADP-forming) (rxn02286_c), EC 6.3.2.8
   UDP-MurNAc + ATP + L-Alanine → UDP-N-acetylmuramoyl-L-alanine + ADP + Phosphate + H+  (cytosol)
   Genes: ssob:DK181_02830 or metz:METMT2_0819

2. UDP-N-acetylmuramoyl-L-alanine:D-glutamate ligase(ADP-forming) (rxn02008_c), EC 6.3.2.9
   UDP-N-acetylmuramoyl-L-alanine + ATP + D-Glutamate → UDP-N-acetylmuramoyl-L-alanyl-D-glutamate + ADP + Phosphate + H+  (cytosol)
   Genes: ssob:DK181_07510

3. Glutamate Racemase (rxn00193_c), EC 5.1.1.3
   L-Glutamate ⇌ D-Glutamate  (cytosol)
   Genes: ssob:DK181_02940